One subsystem of SRR9220076.asm1 (Gibbons-Lab/2021_microbiome_course_data), a genome-scale metabolic model of an organism or community that the file does not name: 5 reactions and 15 genes.
The model file names no subsystems; reactions are grouped by the subsystem or pathway that their identifiers have in BiGG, VMH, KEGG or MetaCyc, so a group may be only a fragment of its pathway.

1. Menaquinol oxidase  71 protons
   2 H+ [cytosol] + Menaquinol 7 [cytosol] + 0.5 O2 [cytosol] → H2O [cytosol] + 2 H+ [extracellular space] + Menaquinone 7 [cytosol]
   Genes: (k141_16_10 and k141_22_69) or (k141_30_57 and k141_30_58) or (k141_16_10 and k141_22_69 and k141_36_4 and k141_36_5)
   MetaNetX MNXR97037

2. Menauinol oxidase  72 protons
   4 H+ [cytosol] + Menaquinol 7 [cytosol] + 0.5 O2 [cytosol] → H2O [cytosol] + 4 H+ [extracellular space] + Menaquinone 7 [cytosol]
   Genes: k141_30_57 and k141_30_58 and k141_30_59
   MetaNetX MNXR97038

3. FMN reductase  NADPH dependent
   FMN C17H19N4O9P + H+ + NADPH → Flavin mononucleotide reduced C17H21N4O9P + NADP+  (cytosol)
   Genes: k141_36_39
   MetaNetX MNXR99608

4. Heme O synthase, EC 2.5.1.-
   Farnesyl diphosphate + H2O + Protoheme → Heme O C49H56FeN4O5 + Diphosphate  (cytosol)
   Genes: k141_30_55
   Rhea 28070, 28071; KEGG R07411; MetaNetX MNXR100596

5. Nitrate reductase
   2 H+ [cytosol] + Menaquinol 7 [cytosol] + Nitrate [cytosol] → H2O [cytosol] + 2 H+ [extracellular space] + Menaquinone 7 [cytosol] + Nitrite [cytosol]
   Genes: k141_26_62 or (k141_243_4 and k141_26_62) or (k141_253_11 and k141_253_12 and k141_253_13) or (k141_253_11 and k141_253_12 and k141_253_14)
   MetaNetX MNXR102059

Subsystem: Membrane bioenergetics